One subsystem of Model Exported from COBRA Toolbox (emilpaulitz/PCM), a genome-scale metabolic model of an organism or community that the file does not name: 5 reactions and 2 genes.

- Adenosine 5-triphosphate + Cytidine + 0.0537798 prot_Q9LK34 -> Adenosine 5-diphosphate + H+, proton + Cytidine 5-monophosphate in the chloroplast. ATP:cytidine 5'-phosphotransferase (EC 2.7.1.213, 2.7.1.48), encoded by At3g27190. Imported from aragem model, gpr from Uniprot
- H2O, water + H+, proton + Cytidine + 0.447846 prot_standard -> Uridine + Ammonia in the chloroplast. cytidine aminohydrolase (EC 3.5.4.5), no gene assigned. Evidence and GPR from Uniprot or BRENDA
- Adenosine 5-triphosphate + Uridine + 0.0537798 prot_Q9LK34 -> Adenosine 5-diphosphate + H+, proton + Uridine 5-phosphate in the chloroplast. ATP:uridine 5'-phosphotransferase (EC 2.7.1.213, 2.7.1.48), encoded by At3g27190. Imported from aragem model, gpr from Uniprot
- Adenosine 5-triphosphate + Uridine + 0.053998 prot_Q9FKS0 -> Adenosine 5-diphosphate + H+, proton + Uridine 5-phosphate in the chloroplast. ATP:uridine 5'-phosphotransferase (EC 2.7.1.213, 2.7.1.48), encoded by At5g40870. Imported from aragem model, gpr from Uniprot
- Adenosine 5-triphosphate + Cytidine + 0.053998 prot_Q9FKS0 -> Adenosine 5-diphosphate + H+, proton + Cytidine 5-monophosphate in the chloroplast. ATP:cytidine 5'-phosphotransferase (EC 2.7.1.213, 2.7.1.48), encoded by At5g40870. Imported from aragem model, gpr from Uniprot

Genes: At3g27190, At5g40870

Subsystem: MetaCyc:pyrimidine ribonucleosides salvage I